NADH to fumarate electron transfer in an organism or community that the file does not name
Subsystem of C_beijerinckii_13821 (DriesClose/Validation-PaRMMoSaHN), a genome-scale metabolic model of an organism or community that the file does not name. It holds 6 reactions and 6 genes.

1. fumarate reductase (rxn08527_c0), EC 1.3.5.4
   Fumarate + Menaquinol 8 → Succinate + Menaquinone 8  (cytosol)
   Genes: (EGBHEG_01485 or EGBHEG_01490) and EGBHEG_10445 and (EGBHEG_12410 or EGBHEG_13020) and EGBHEG_17090

2. fumarate reductase complex (i.e. FRD, involved in anaerobic respiration, repressed in aerobic respiration) (rxn09272_c0), EC 1.3.5.1
   Succinate + Ubiquinone-8 → Fumarate + Ubiquinol-8  (cytosol)
   Genes: EGBHEG_17090

3. fumarate reductase (rxn08528_c0), EC 1.3.5.4
   Fumarate + 2-Demethylmenaquinol 8 → Succinate + 2-Demethylmenaquinone 8  (cytosol)
   Genes: (EGBHEG_01485 or EGBHEG_01490) and EGBHEG_10445 and (EGBHEG_12410 or EGBHEG_13020) and EGBHEG_17090

4. Succinic dehydrogenase (rxn09417_c0), EC 1.3.5.1
   Succinate + Ubiquinone-6 → Fumarate + Ubiquinol-6  (cytosol)
   Genes: EGBHEG_17090

5. succinate dehydrogenase (menaquinol 7:0 proton) (rxn13706_c0), EC 1.3.5.4
   Fumarate [cytosol] + mql7 [extracellular space] ⇌ Succinate [cytosol] + Menaquinone 7 [extracellular space]
   Genes: (EGBHEG_01485 or EGBHEG_01490) and EGBHEG_10445 and (EGBHEG_12410 or EGBHEG_13020) and EGBHEG_17090

6. succinate dehydrogenase (methylmenaquinol 7: 0proton) (rxn13707_c0), EC 1.3.5.4
   Fumarate [cytosol] + methymenaquinol 7 [extracellular space] → Succinate [cytosol] + methylmenaquinone 7 [extracellular space]
   Genes: (EGBHEG_01485 or EGBHEG_01490) and EGBHEG_10445 and (EGBHEG_12410 or EGBHEG_13020) and EGBHEG_17090